Pathway: Fatty acid biosynthesis - Lysobacter sp. FW306-1B-D06B
KEGG pathway lyf00061
Organism: Lysobacter sp. FW306-1B-D06B (Prokaryotes > Bacteria > other Gammaproteobacteria > Lysobacter)
Genes are placed on KEGG's reference pathway by orthology. The organism may not use every step.
Only part of this genome's gene assignments is listed here.
Class: Metabolism > Lipid metabolism

## Reactions
Acetyl-[acyl-carrier protein] + Malonyl-[acyl-carrier protein] => Acetoacetyl-[acp]. Acetyl-[acyl-carrier protein] + Malonyl-[acyl-carrier protein] <=> Acetoacetyl-[acp] + CO2 + Acyl-carrier protein (R04355, EC 2.3.1.179). Catalysed by 3-oxoacyl-[acyl-carrier-protein] synthase II: fabF (AAFF32_16450).
Butyryl-[acp] + Malonyl-[acyl-carrier protein] => 3-Oxohexanoyl-[acp]. Butyryl-[acp] + Malonyl-[acyl-carrier protein] <=> 3-Oxohexanoyl-[acp] + CO2 + Acyl-carrier protein (R04952, EC 2.3.1.179). Catalysed by 3-oxoacyl-[acyl-carrier-protein] synthase II: fabF.
Hexanoyl-[acp] + Malonyl-[acyl-carrier protein] => 3-Oxooctanoyl-[acp]. Hexanoyl-[acp] + Malonyl-[acyl-carrier protein] <=> 3-Oxooctanoyl-[acp] + CO2 + Acyl-carrier protein (R04957, EC 2.3.1.179). Catalysed by 3-oxoacyl-[acyl-carrier-protein] synthase II: fabF.
Octanoyl-[acp] + Malonyl-[acyl-carrier protein] => 3-Oxodecanoyl-[acp]. Octanoyl-[acp] + Malonyl-[acyl-carrier protein] <=> 3-Oxodecanoyl-[acp] + CO2 + Acyl-carrier protein (R04960, EC 2.3.1.179). Catalysed by 3-oxoacyl-[acyl-carrier-protein] synthase II: fabF.
Decanoyl-[acp] + Malonyl-[acyl-carrier protein] => 3-Oxododecanoyl-[acp]. Decanoyl-[acp] + Malonyl-[acyl-carrier protein] <=> 3-Oxododecanoyl-[acp] + CO2 + Acyl-carrier protein (R04963, EC 2.3.1.179). Catalysed by 3-oxoacyl-[acyl-carrier-protein] synthase II: fabF.
Dodecanoyl-[acyl-carrier protein] + Malonyl-[acyl-carrier protein] => 3-Oxotetradecanoyl-[acp]. Dodecanoyl-[acyl-carrier protein] + Malonyl-[acyl-carrier protein] <=> 3-Oxotetradecanoyl-[acp] + CO2 + Acyl-carrier protein (R04726, EC 2.3.1.179). Catalysed by 3-oxoacyl-[acyl-carrier-protein] synthase II: fabF.
Tetradecanoyl-[acp] + Malonyl-[acyl-carrier protein] => 3-Oxohexadecanoyl-[acp]. Tetradecanoyl-[acp] + Malonyl-[acyl-carrier protein] <=> 3-Oxohexadecanoyl-[acp] + CO2 + Acyl-carrier protein (R04968, EC 2.3.1.179). Catalysed by 3-oxoacyl-[acyl-carrier-protein] synthase II: fabF.
Acetyl-CoA <=> Malonyl-CoA. ATP + Acetyl-CoA + HCO3- <=> ADP + Orthophosphate + Malonyl-CoA (R00742, EC 6.4.1.2). Catalysed by acetyl-CoA carboxylase, biotin carboxylase subunit: accC (AAFF32_00355).
Acyl-[acyl-carrier protein] + Malonyl-[acyl-carrier protein] => 3-Oxoacyl-[acyl-carrier protein]. Acyl-[acyl-carrier protein] + Malonyl-[acyl-carrier protein] <=> 3-Oxoacyl-[acyl-carrier protein] + CO2 + Acyl-carrier protein (R02768, EC 2.3.1.179). Catalysed by 3-oxoacyl-[acyl-carrier-protein] synthase II: fabF.
Hexadecanoyl-[acp] + Malonyl-[acyl-carrier protein] => 3-Oxostearoyl-[acp]. Hexadecanoyl-[acp] + Malonyl-[acyl-carrier protein] <=> 3-Oxostearoyl-[acp] + Acyl-carrier protein + CO2 (R07762, EC 2.3.1.179). Catalysed by 3-oxoacyl-[acyl-carrier-protein] synthase II: fabF.
